Organism: Homo sapiens
Category: Metabolite Pathway / Metabolic

Summary:
A triglyceride (TG, triacylglycerol, TAG, or triacylglyceride) is an ester derived from glycerol and three fatty acids. Triglycerides are the main constituents of body fat in humans and other animals, as well as vegetable fat. They are also present in the blood to enable the bidirectional transference of adipose fat and blood glucose from the liver, and are a major component of human skin oils. (Wikipedia) De novo biosynthesis of triglycerides is also known as the phosphatidic acid pathway, and it is mainly associated with the liver and adipose tissue. All membrane-localized enzymes are coloured dark green in the image. First, dihydroxyacetone phosphate (or glycerone phosphate) from glycolysis is used by the cytosolic enzyme glycerol-3-phosphate dehydrogenase [NAD(+)] to synthesize sn-glycerol 3-phosphate. Second, the mitochondrial outer membrane enzyme glycerol-3-phosphate acyltransferase esterifies an acyl-group to the sn-1 position of sn-glycerol 3-phosphate to form 1-acyl-sn-glycerol 3-phosphate (lysophosphatidic acid or LPA). The next three steps are localized to the endoplasmic reticulum membrane. The enzyme 1-acyl-sn-glycerol-3-phosphate acyltransferase converts LPA into phosphatidic acid (1,2-diacyl-sn-glycerol 3-phosphate) by esterifying an acyl-group to the sn-2 position of the glycerol backbone. Next, magnesium-dependent phosphatidate phosphatase catalyzes the conversion of phosphatidic acid into diacylglycerol. Last, the enzyme diacylglycerol O-acyltransferase synthesizes triacylglycerol from diacylglycerol and a fatty acyl-CoA.

Reactions:
1. NADH + Dihydroxyacetone phosphate + Hydrogen Ion => NAD + Glycerol 3-phosphate; enzyme: Glycerol-3-phosphate dehydrogenase [NAD(+)], cytoplasmic (GPD1)
2. Nervonoyl-CoA + Glycerol 3-phosphate => Coenzyme A + LPA(24:1(15Z)/0:0); enzyme: Glycerol-3-phosphate acyltransferase 1, mitochondrial (GPAM)
3. LPA(24:1(15Z)/0:0) + Palmitoleyl-CoA => Coenzyme A + PA(24:1(15Z)/16:1(9Z)); enzyme: 1-acyl-sn-glycerol-3-phosphate acyltransferase alpha (AGPAT1)
4. Water + PA(24:1(15Z)/16:1(9Z)) => DG(24:1(15Z)/16:1(9Z)/0:0) + Phosphate; enzyme: Phosphatidate phosphatase LPIN1 (LPIN1)
5. Eicosadienoyl-CoA + DG(24:1(15Z)/16:1(9Z)/0:0) => Coenzyme A + TG(24:1(15Z)/16:1(9Z)/20:2(11Z,14Z)); enzyme: Diacylglycerol O-acyltransferase 1 (DGAT1)

Linked pathways:
Glycolysis via Dihydroxyacetone phosphate

Proteins:
Glycerol-3-phosphate acyltransferase 1, mitochondrial (GPAM, Q9HCL2); Glycerol-3-phosphate dehydrogenase [NAD(+)], cytoplasmic (GPD1, P21695); 1-acyl-sn-glycerol-3-phosphate acyltransferase alpha (AGPAT1, Q99943); Diacylglycerol O-acyltransferase 1 (DGAT1, O75907); Phosphatidate phosphatase LPIN1 (LPIN1, Q14693)

Metabolites:
Coenzyme A; DG(24:1(15Z)/16:1(9Z)/0:0); Dihydroxyacetone phosphate; Eicosadienoyl-CoA; Glycerol 3-phosphate; Hydrogen Ion; LPA(24:1(15Z)/0:0); NAD; NADH; Nervonoyl-CoA; PA(24:1(15Z)/16:1(9Z)); Palmitoleyl-CoA; Phosphate; TG(24:1(15Z)/16:1(9Z)/20:2(11Z,14Z)); Water

References:
PMID 18238778, PMID 21873652, PMID 16214399, PMID 8944226, PMID 24549054, PMID 7772607, PMID 14702039, PMID 17974005

Pathway: De Novo Triacylglycerol Biosynthesis TG(24:1(15Z)/16:1(9Z)/20:2(11Z,14Z)) (SMP0037075, PW037977)